Amino sugar and nucleotide sugar metabolism in Catonella morbi ATCC 51271
Subsystem of 592026.3 (emmamglass/ProbioticsAndWomensHealth), a genome-scale metabolic model of Catonella morbi ATCC 51271. It holds 19 reactions and 21 genes.
The model file names no subsystems; reactions are grouped by the subsystem or pathway that their identifiers have in BiGG, VMH, KEGG or MetaCyc, so a group may be only a fragment of its pathway.
Identifiers like adc:FOC79_06620 are KEGG genes, often of other species, which seem to stand in for this genome's matching genes.

- UDP-MurNAc + NADP <=> UDP-N-acetylglucosamine enolpyruvate + NADPH + H+ in the cytosol. UDP-N-acetylmuramate:NADP+ oxidoreductase (EC 1.1.1.158, 1.3.1.98), encoded by adc:FOC79_06620.
- UDP-MurNAc + NAD <=> NADH + H+ + UDP-N-acetylglucosamine enolpyruvate in the cytosol. UDP-N-acetylmuramate:NADP+ oxidoreductase (EC 1.1.1.158, 1.3.1.98), encoded by adc:FOC79_06620.
- Chitobiose + H2O <=> 2 N-Acetyl-beta-D-glucosamine in the cytosol. chitobiose N-acetylglucosaminohydrolase (EC 3.2.1.52), encoded by adc:FOC79_05255 or sgw:D7D53_08765 or vig:BKP57_05100.
- N-Acetyl-beta-D-glucosamine + Protein N-pros-phosphohistidine <=> N-Acetyl-D-glucosamine 6-phosphate + Protein histidine in the cytosol. Protein-N(pai)-phosphohistidine:sugar N(pai)-phosphotransferase (EC 2.7.1.69), encoded by adc:FOC79_05200.
- 2-acetamido-3-O-[(1R)-1-carboxylatoethyl]-2-deoxy-6-O-phosphonato-beta-D-glucopyranose + H2O <=> D-Lactate + N-Acetyl-D-glucosamine 6-phosphate in the cytosol. N-Acetylmuramate 6-Phosphate Hydro-Lyase (N-Acetyl-D-Glucosamine 6-Phosphate Forming) (EC 4.2.1.126), encoded by adc:FOC79_05985.
- N-Acetyl-D-glucosamine 6-phosphate <=> N-Acetylmannosamine 6-phosphate in the cytosol. N-Acetyl-D-glucosamine 6-phosphate 2-epimerase (EC 5.1.3.9), encoded by lbo:LBWT_22030 or adc:FOC79_01595.
- H2O + N-Acetyl-D-glucosamine 6-phosphate <=> Acetate + D-Glucosamine phosphate in the cytosol. N-Acetyl-D-glucosamine-6-phosphate amidohydrolase (EC 3.5.1.25), encoded by adc:FOC79_04805.
- D-Glucosamine phosphate <=> D-Glucosamine1-phosphate in the cytosol. Phosphoglucosamine Mutase (EC 5.4.2.10), encoded by adc:FOC79_02530.
- D-Glucosamine1-phosphate + Acetyl-CoA => CoA + H+ + N-Acetyl-D-glucosamine1-phosphate in the cytosol. Glucosamine-1-Phosphate N-Acetyltransferase (EC 2.3.1.157), encoded by adc:FOC79_02730.
- N-Acetyl-D-glucosamine1-phosphate + UTP <=> PPi + UDP-N-acetylglucosamine in the cytosol. Udp-N-Acetylglucosamine Diphosphorylase (EC 2.7.7.23), encoded by adc:FOC79_02730.
- UDP-N-acetylglucosamine + Phosphoenolpyruvate => UDP-N-acetylglucosamine enolpyruvate + Phosphate in the cytosol. Phosphoenolpyruvate:Udp-N-Acetyl-D-Glucosamine 1-Carboxyvinyl-Transferase (EC 2.5.1.7), encoded by adc:FOC79_02775 or adc:FOC79_01225 or plap:EAO79_15290.
- UDP-N-acetylglucosamine => UDP-2-acetamido-2,6-dideoxy-beta-L-arabino-4-hexulose + H2O in the cytosol. Udp-N-Acetylglucosamine Hydro-Lyase (Inverting; Udp-2-Acetamido-2,6-Dideoxy-Beta-L-Arabino-Hexos-4-Ulose-Forming) (EC 4.2.1.115), encoded by gah:GAH_01467.
- H2O + D-Glucosamine phosphate <=> NH3 + 6-O-phosphonato-beta-D-fructofuranose in the cytosol. D-Glucosamine-6-Phosphate Aminohydrolase (Ketol Isomerizing) (EC 3.5.99.6), encoded by adc:FOC79_04795.
- N-Acetylmuramate + Protein N-pros-phosphohistidine <=> Protein histidine + 2-acetamido-3-O-[(1R)-1-carboxylatoethyl]-2-deoxy-6-O-phosphonato-beta-D-glucopyranose in the cytosol. Protein-N(pai)-phosphohistidine:sugar N(pai)-phosphotransferase (EC 2.7.1.69), encoded by adc:FOC79_01535.
- CDP-4-dehydro-3,6-dideoxy-D-glucose + H2O + NAD <=> CDP-4-dehydro-6-deoxy-D-glucose + NADH + H+ in the cytosol. CDP-4-dehydro-3,6-dideoxy-D-glucose:NAD+ 3-oxydoreductase (EC 1.17.1.1), encoded by lfe:LAF_1034.
- H2O + NADP + CDP-4-dehydro-3,6-dideoxy-D-glucose <=> NADPH + H+ + CDP-4-dehydro-6-deoxy-D-glucose in the cytosol. CDP-4-dehydro-3,6-dideoxy-D-glucose:NADP+ 3-oxydoreductase (EC 1.17.1.1), encoded by lfe:LAF_1034.
- 5-acetamido-3,5-dideoxy-D-glycero-beta-D-galacto-non-2-ulopyranosonate <=> N-Acetyl-D-mannosamine + Pyruvate in the cytosol. N-Acetylneuraminate pyruvate-lyase (N-acetyl-D-mannosamine-forming) (EC 4.1.3.3), encoded by adc:FOC79_01580.
- UDP-L-Ara4O + L-Glutamate <=> UDP-L-Ara4N + 2-Oxoglutarate in the cytosol. rxn07474 (EC 2.6.1.87, 2.6.1.92), encoded by pse:NH8B_0426.
- UDP-L-Ara4FN + H+ + Undecaprenylphosphate <=> Undecaprenyl phosphate alpha-L-Ara4FN + UDP in the cytosol. Udp-4-Deoxy-4-Formamido-L-Arabinose:Undecaprenyl-Phosphate 4-Deoxy-4-Formamido-L-Arabinosyltransferase (EC 2.4.2.-, 2.7.8.30), encoded by mhg:MHY_03960.